Fatty acid elongation in Rickettsia prowazekii str. Dachau
Subsystem of Path2Models BMID000000140536, a genome-scale metabolic model of Rickettsia prowazekii str. Dachau. It holds 13 reactions and 2 genes.
The model assigns no subsystems; reactions are grouped by the KEGG pathway of their KEGG reaction, so a group may be only a fragment of its pathway. Arrows are two-way because the pipeline did not curate directions.

reaction | equation | compartment | EC | gene rule | PMID
MNXR343_i: butanoyl-CoA:acetyl-CoA C-butanoyltransferase | CoA + 3-oxohexanoyl-CoA <-> acetyl-CoA(4-) + butanoyl-CoA | intracellular | 2.3.1.155, 2.3.1.16, 2.3.1.9 | MA3_03605 | -
MNXR2901_i: (S)-hydroxyhexanoyl-CoA:NAD+ oxidoreductase | H(+) + NADH(2-) + 3-oxohexanoyl-CoA <-> (S)-3-hydroxyhexanoyl-CoA + NAD(+) | intracellular | 1.1.1.211, 1.1.1.35 | MA3_02710 | -
MNXR1866_i: (S)-Hydroxyhexanoyl-CoA hydro-lyase | H2O + trans-hex-2-enoyl-CoA <-> (S)-3-hydroxyhexanoyl-CoA | intracellular | 4.2.1.-, 4.2.1.17, 4.2.1.74 | MA3_02710 | -
MNXR2902_i: (S)-hydroxyoctanoyl-CoA:NAD+ oxidoreductase | H(+) + NADH(2-) + 3-oxooctanoyl-CoA <-> (S)-3-hydroxyoctanoyl-CoA + NAD(+) | intracellular | 1.1.1.211, 1.1.1.35 | MA3_02710 | -
MNXR1867_i: (S)-Hydroxyoctanoyl-CoA hydro-lyase | H2O + trans-oct-2-enoyl-CoA <-> (S)-3-hydroxyoctanoyl-CoA | intracellular | 4.2.1.17, 4.2.1.74 | MA3_02710 | -
MNXR2903_i: (S)-hydroxydecanoyl-CoA:NAD+ oxidoreductase | H(+) + NADH(2-) + 3-oxodecanoyl-CoA <-> (S)-3-hydroxydecanoyl-CoA + NAD(+) | intracellular | 1.1.1.211, 1.1.1.35 | MA3_02710 | -
MNXR1868_i: (S)-Hydroxydecanoyl-CoA hydro-lyase | H2O + trans-dec-2-enoyl-CoA <-> (S)-3-hydroxydecanoyl-CoA | intracellular | 4.2.1.17, 4.2.1.74 | MA3_02710 | -
MNXR2904_i: (S)-3-hydroxydodecanoyl-CoA:NAD+ oxidoreductase | H(+) + NADH(2-) + 3-oxolauroyl-CoA <-> (S)-3-hydroxylauroyl-CoA + NAD(+) | intracellular | 1.1.1.211, 1.1.1.35 | MA3_02710 | -
MNXR1869_i: (S)-3-Hydroxydodecanoyl-CoA hydro-lyase | H2O + trans-dodec-2-enoyl-CoA(4-) <-> (S)-3-hydroxylauroyl-CoA | intracellular | 4.2.1.17, 4.2.1.74 | MA3_02710 | -
MNXR2905_i: (S)-3-Hydroxytetradecanoyl-CoA:NAD+ oxidoreductase | H(+) + NADH(2-) + 3-oxotetradecanoyl-CoA <-> (S)-3-hydroxytetradecanoyl-CoA + NAD(+) | intracellular | 1.1.1.211, 1.1.1.35 | MA3_02710 | -
MNXR1870_i: (S)-3-Hydroxytetradecanoyl-CoA hydro-lyase | H2O + trans-tetradec-2-enoyl-CoA <-> (S)-3-hydroxytetradecanoyl-CoA | intracellular | 4.2.1.17, 4.2.1.74 | MA3_02710 | -
MNXR2906_i: (S)-3-Hydroxyhexadecanoyl-CoA:NAD+ oxidoreductase | H(+) + NADH(2-) + 3-oxopalmitoyl-CoA(4-) <-> NAD(+) + (S)-3-hydroxypalmitoyl-CoA | intracellular | 1.1.1.211, 1.1.1.35 | MA3_02710 | -
MNXR1871_i: (S)-3-Hydroxyhexadecanoyl-CoA hydro-lyase | H2O + (E)-hexadec-2-enoyl-CoA <-> (S)-3-hydroxypalmitoyl-CoA | intracellular | 4.2.1.17, 4.2.1.74 | MA3_02710 | -

Genes: MA3_03605, MA3_02710